One subsystem of Burkholderia.gladioli_20_model (LanCong07/maize), a genome-scale metabolic model of Burkholderia gladioli: 26 reactions and 6 genes.
The model file names no subsystems; reactions are grouped by the subsystem or pathway that their identifiers have in BiGG, VMH, KEGG or MetaCyc, so a group may be only a fragment of its pathway.

1. D-alanyl-D-alanine (DalaDala) transport via ABC system (periplasm)
   D-Alanyl-D-alanine [periplasm] + ATP [cytosol] + H2O [cytosol] → ADP [cytosol] + D-Alanyl-D-alanine [cytosol] + H+ [cytosol] + Phosphate [cytosol]
   Genes: bin2_fa_32

2. Transport of (r)-3-hydroxybutanoate [extraorganism-cytosol](passive)
   (R)-3-Hydroxybutanoate [periplasm] + H+ [periplasm] → (R)-3-Hydroxybutanoate [cytosol] + H+ [cytosol]
   Genes: bin2_fa_74

3. R 3 Hydroxy acid transport diffusion C40   periplasm
   (R)-3-Hydroxybutanoate [periplasm] ⇌ (R)-3-Hydroxybutanoate [cytosol]

4. L-Cysteinylglycine (Cys-Gly) transport via ABC system (periplasm)
   ATP [cytosol] + Cys Gly [periplasm] + H2O [cytosol] → ADP [cytosol] + Cys Gly [cytosol] + H+ [cytosol] + Phosphate [cytosol]
   Genes: bin2_fa_32

5. Cinnamic acid transport  diffusion  periplasm
   Trans-Cinnamate [cytosol] ⇌ Trans-Cinnamate [periplasm]

6. Chloramphenicol transport via diffusion  periplasm to cytosol
   Chloramphenicol [periplasm] → Chloramphenicol [cytosol]

7. CO2 transporter via diffusion (periplasm)
   CO2 [periplasm] ⇌ CO2 [cytosol]
   Genes: none (spontaneous)

8. Cretinine transport via proton symport  reversible  periplasm
   Creatinine [periplasm] + H+ [periplasm] → Creatinine [cytosol] + H+ [cytosol]

9. FMN transporter, periplasm
   FMN C17H19N4O9P [cytosol] → FMN C17H19N4O9P [periplasm]

10. L-fucose transport via proton symport (periplasm)
   L-Fucose [periplasm] + H+ [periplasm] → L-Fucose [cytosol] + H+ [cytosol]
   Genes: bin2_fa_6

11. H2O transport via diffusion (periplasm)
   H2O [periplasm] ⇌ H2O [cytosol]
   Genes: none (spontaneous)

12. Indole transport via proton symport, irreversible (periplasm)
   H+ [periplasm] + Indole [periplasm] → H+ [cytosol] + Indole [cytosol]
   Genes: bin2_fa_66

13. Maltopentaose transport via ABC system (periplasm)
   ATP [cytosol] + H2O [cytosol] + Maltopentaose [periplasm] → ADP [cytosol] + H+ [cytosol] + Maltopentaose [cytosol] + Phosphate [cytosol]

14. Passive diffusion
   M-Xylene [periplasm] ⇌ M-Xylene [cytosol]

15. Propanal transport via channel (periplasm)
   Propanal [cytosol] ⇌ Propanal [periplasm]

16. P methyltoluene passive diffusion
   P-methyltoluene [periplasm] → P-methyltoluene [cytosol]

17. R 3 Hydroxy acid transport diffusion C100   periplasm
   3 hydroxydecanoic acid [periplasm] ⇌ 3 hydroxydecanoic acid [cytosol]

18. R 3 Hydroxy acid transport diffusion C101   periplasm
   3 Hydroxy 4Z decenic acid [periplasm] ⇌ 3 Hydroxy 4Z decenic acid [cytosol]

19. R 3 Hydroxyphenyl acid transport diffusion C40   periplasm
   3 Hydroxyphenylbutanoic acid [periplasm] ⇌ 3 Hydroxyphenylbutanoic acid [cytosol]

20. Shikimate transport in via proton symport (periplasm)
   H+ [periplasm] + Shikimate [periplasm] → H+ [cytosol] + Shikimate [cytosol]
   Genes: bin2_fa_13

21. Trinitrotoluene transport via diffusion  periplasm to cytosol  irreversible
   2 4 6 Trinitrotoluene [periplasm] → 2 4 6 Trinitrotoluene [cytosol]

22. Toluene transport in via proton symport
   H+ [periplasm] + Toluene [periplasm] → H+ [cytosol] + Toluene [cytosol]

23. Tetracycline transport
   H+ [periplasm] + Tetracycline [periplasm] → H+ [cytosol] + Tetracycline [cytosol]

24. Vanillinproton symport transport
   H+ [periplasm] + Vanillin [periplasm] → H+ [cytosol] + Vanillin [cytosol]

25. Arsenate reversible transport via symport (periplasm)
   Arsenate [periplasm] + H+ [periplasm] → Arsenate [cytosol] + H+ [cytosol]
   Genes: bin2_fa_44

26. Arsenate transporter via sodium antiport (periplasm)
   Arsenate [cytosol] + Sodium [periplasm] → Arsenate [periplasm] + Sodium [cytosol]

Subsystem: Transport, Inner Membrane